One subsystem of AGORA2 Streptococcus agalactiae GB00922, a genome-scale metabolic model of Streptococcus agalactiae GB00922, version 2.01: 19 reactions and 12 genes.

reaction | equation | compartment | EC | gene rule | PMID
beta-fructofuranosidase | H2O + Sucrose 6-phosphate => D-Fructose + D-Glucose 6-phosphate | cytosol | 3.2.1.26 | - | -
glycogen synthase (ADPGlc) | ADP alpha-D-glucoside(2-) => ADP + Glycogen + H+ | cytosol | 2.4.1.21 | SAG0359_RS116525 | -
glycogen phosphorylase | Glycogen + phosphate => D-Glucose 1-phosphate | cytosol | - | WP_000197726.1 or SAG0359_RS113215 | -
3 phospho D glyceroyl phosphate alpha D glucose 1 phosphate 6 phosphotransferase | 3-Phospho-D-glyceroyl phosphate + D-Glucose 1-phosphate => 3-Phospho-D-glycerate + Alpha-D-Glucose 1,6-bisphosphate | cytosol | - | SAG0359_RS116250 | -
D Glucose 1 phosphate D glucose 1 phosphate 6 phosphotransferase irreversible | 2 D-Glucose 1-phosphate + H+ => Alpha-D-Glucose 1,6-bisphosphate + D-glucose | cytosol | - | WP_001062634.1 | -
Sucrose:sucrose 1F-beta-D-fructosyltransferase | 2 Sucrose <=> 1F-beta-D-Fructosylsucrose + D-glucose | cytosol | - | QOR44_RS01680 [WP_000276183.1] or SAG0359_RS119155 | -
Maltodextrin phosphorylase (maltopentaose) | maltopentaose + phosphate <=> D-Glucose 1-phosphate + Maltotetraose | cytosol | 2.4.1.1 | WP_000197726.1 or SAG0359_RS113215 | -
Maltodextrin phosphorylase (maltohexaose) | Maltohexaose + phosphate <=> D-Glucose 1-phosphate + maltopentaose | cytosol | 2.4.1.1 | SAG0359_RS113215 or WP_000197726.1 | -
Maltodextrin phosphorylase (maltoheptaose) | maltoheptaose + phosphate <=> D-Glucose 1-phosphate + Maltohexaose | cytosol | 2.4.1.1 | WP_000197726.1 or SAG0359_RS113215 | -
Amylomaltase (maltohexaose) | Maltose + Maltohexaose => D-glucose + maltoheptaose | cytosol | 2.4.1.25 | SAG0359_RS113220 | -
Amylomaltase (maltopentaose) | Maltose + maltopentaose => D-glucose + Maltohexaose | cytosol | 2.4.1.25 | SAG0359_RS113220 | -
Amylomaltase (maltotetraose) | Maltose + Maltotetraose => D-glucose + maltopentaose | cytosol | 2.4.1.25 | SAG0359_RS113220 | -
maltose-6-phosphate hydrolase | H2O + Maltose 6-phosphate => D-Glucose 6-phosphate + D-glucose | cytosol | 3.2.1.122 | - | -
Maltodextrin Glucosidase (Maltotriose) | H2O + maltotriose => D-glucose + Maltose | cytosol | 3.2.1.20 | - | -
Amylomaltase (maltotriose) | Maltose + maltotriose => D-glucose + Maltotetraose | cytosol | 2.4.1.25 | SAG0359_RS113220 | -
maltose O-acetyltransferase | Acetyl-CoA + Maltose <=> Acetyl-maltose + CoA | cytosol | 2.3.1.79 | SAG0359_RS115835 | -
pullulane hydrolysis by alpha-1,6 pullulanase and alpha-amylase | 399 H2O + pullulan (n=1200 repeat units, alpha-1,4 and alph-1,6 bounds) => 400 maltotriose | extracellular space | 3.2.1.41 | - | -
trehalose-6-phosphate hydrolase | H2O + alpha,alpha-Trehalose 6-phosphate => D-Glucose 6-phosphate + D-glucose | cytosol | 3.2.1.93 | SAG0359_RS119600 | -
Alpha, Alpha-Trehalase | H2O + Trehalose => 2 D-glucose | cytosol | 3.2.1.28 | SAG0359_RS117280 or WP_000966708.1 | -

Genes: SAG0359_RS113220, SAG0359_RS116250, WP_001062634.1, WP_000197726.1, SAG0359_RS113215, SAG0359_RS116525, SAG0359_RS115835, QOR44_RS01680, SAG0359_RS119155, SAG0359_RS119600, SAG0359_RS117280, WP_000966708.1

Subsystem: Starch and sucrose metabolism